RA10 (SystemsBioinformatics/pub-data): TCA cycle IV (2-oxoglutarate decarboxylase)
Organism: Pseudomonas putida KT2440
10 reactions and 14 genes.

- acetyl-CoA + oxaloacetate + H2O -> citrate + coenzyme A + H+ in the system. citrate synthase; (EC 2.3.3.16, 2.3.3.1), encoded by PP_4194.
- citrate <-> cis-aconitate + H2O in the system. aconitase;citrate hydro-lyase (cis-aconitate-forming);aconitate hydratase;citrate dehydratase;Cytoplasmic aconitate hydratase, encoded by PP_2112 or PP_2336 or PP_2339.
- cis-aconitate + H2O <-> D-threo-isocitrate in the system. aconitate hydratase;D-threo-isocitrate hydro-lyase (cis-aconitate-forming);aconitase, encoded by PP_2112 or PP_2336 or PP_2339.
- D-threo-isocitrate <-> glyoxylate + succinate in the system. isocitrate lyase (EC 4.1.3.1), encoded by PP_4116.
- acetyl-CoA + glyoxylate + H2O -> coenzyme A + (S)-malate + H+ in the system. malate synthase A;malate synthase G (EC 2.3.3.9), encoded by PP_0356.
- (S)-malate + NAD+ <-> NADH + oxaloacetate + H+ in the system. malate dehydrogenase;malate dehydrogenase (NAD);malate dehydrogenase (NAD-linked) (EC 1.1.1.37), encoded by PP_0654.
- (S)-malate <-> fumarate + H2O in the system. fumarase;fumarase B;fumarate hydratase;fumarase C;;fumarase A (EC 4.2.1.2), encoded by PP_0944 or PP_1755.
- NADP+ + D-threo-isocitrate <-> 2-oxoglutarate + CO2 + NADPH in the system. isocitrate dehydrogenase;NADP-dependent isocitrate dehydrogenase;NADP+-dependent isocitrate dehydrogenase (EC 1.1.1.42), encoded by PP_4012.
- 2-oxoglutarate + H+ -> CO2 + succinate semialdehyde in the system. 2-oxoglutarate decarboxylase (EC 4.1.1.71), encoded by PP_1157 or PP_3365.
- NADP+ + succinate semialdehyde + H2O -> NADPH + 2 H+ + succinate in the system. succinate semialdehyde dehydrogenase;succinate-semialdehyde dehydrogenase (NADP+);NADP+-dependent succinate-semialdehyde dehydrogenase (EC 1.2.1.79), encoded by PP_2488 or PP_4422.

Genes: PP_4194, PP_4116, PP_1157, PP_3365, PP_0654, PP_4012, PP_0356, PP_2112, PP_2336, PP_2339, PP_0944, PP_1755, PP_2488, PP_4422